Proteus_mirabilis_HI4320_SEED_model (emmamglass/reconstructor): Lysine biosynthesis
Organism: Proteus mirabilis HI4320
9 reactions and 6 genes.
The model file names no subsystems; reactions are grouped by the subsystem or pathway that their identifiers have in BiGG, VMH, KEGG or MetaCyc, so a group may be only a fragment of its pathway.

reaction | equation | compartment | EC | gene rule | PMID
N Succinyl L 2 6 diaminoheptanedioate 2 oxoglutarate amino transferase | 2-Oxoglutarate + N-Succinyl-L-2,6-diaminopimelate <=> L-Glutamate + N-Succinyl-L-2-amino-6-oxopimelate | cytosol_0 | 2.6.1.17 | fig|529507.6.peg.2751 | -
Succinyl CoA 2 3 4 5 tetrahydropyridine 2 6 dicarboxylate N succinyltransferase | CoA + N-Succinyl-L-2-amino-6-oxopimelate => H2O + Succinyl-CoA + tetrahydrodipicolinate | cytosol_0 | 2.3.1.117 | fig|529507.6.peg.2235 or fig|529507.6.peg.2235 | -
N-Succinyl-LL-2,6-diaminoheptanedioate amidohydrolase | H2O + N-Succinyl-L-2,6-diaminopimelate <=> Succinate + LL-2,6-Diaminopimelate | cytosol_0 | 3.5.1.18 | fig|529507.6.peg.1504 | -
LL-2,6-Diaminoheptanedioate 2-epimerase | LL-2,6-Diaminopimelate <=> meso-2,6-Diaminopimelate | cytosol_0 | 5.1.1.7 | fig|529507.6.peg.3263 | -
meso-2,6-diaminoheptanedioate:NADP+ oxidoreductase (deaminating) | H2O + NADP + meso-2,6-Diaminopimelate <=> NADPH + NH3 + H+ + L-2-Amino-6-oxopimelate | cytosol_0 | 1.4.1.16 | fig|529507.6.peg.150 | -
rxn03012 | L-2-Amino-6-oxopimelate => H2O + H+ + tetrahydrodipicolinate | cytosol_0 | 3.5.99.- | unknown gene | -
meso 2 6 diaminoheptanedioate carboxy lyase L lysine forming | H+ + meso-2,6-Diaminopimelate <=> CO2 + L-Lysine | cytosol_0 | 4.1.1.20 | fig|529507.6.peg.330 | -
UDP N acetylmuramoyl L alanyl D glutamate L meso 2 6 diaminoheptanedioate gamma ligase ADP forming | UDP-N-acetylmuramoyl-L-alanyl-D-glutamate + ATP + meso-2,6-Diaminopimelate => UDP-N-acetylmuramoyl-L-alanyl-D-gamma-glutamyl-meso-2-6-diaminopimelate + H+ + ADP + Phosphate | cytosol_0 | 6.3.2.13 | unknown gene | -
UDP N acetylmuramoyl L alanyl D glutamyl meso 2 6 diaminoheptanedioate D alanyl D alanine ligaseADP forming | ATP + UDP-N-acetylmuramoyl-L-alanyl-D-gamma-glutamyl-meso-2-6-diaminopimelate + Ala-Ala => Phosphate + ADP + UDP-N-acetylmuramoyl-L-alanyl-D-glutamyl-6-carboxy-L-lysyl-D-alanyl- D-alanine + H+ | cytosol_0 | 6.3.2.10, 6.3.2.15 | unknown gene | -

Genes: fig|529507.6.peg.3263, fig|529507.6.peg.150, fig|529507.6.peg.330, fig|529507.6.peg.2751, fig|529507.6.peg.2235, fig|529507.6.peg.1504